Model Exported from COBRA Toolbox (emilpaulitz/PCM): lipid remodeling, cold stress (part 2 of 3)
Organism: an organism or community that the file does not name
306 reactions and 2 genes.

- [FA0705] CoA 18:3(9Z,12Z,15Z) [Linolenoyl-CoA] [chloroplastMembrane] + [GL0201] DG(18:3(9Z,12Z,15Z)/18:3(9Z,12Z,15Z)) [chloroplastMembrane] + 0.462465 prot_G00821 [chloroplast] → CoA [chloroplast] + [GL0301] TG(18:3(9Z,12Z,15Z)/18:3(9Z,12Z,15Z)/18:3(9Z,12Z,15Z)) [plastoglobuli]. phytyl ester synthase (EC 2.3.1.-), encoded by ATAre_1_3G35650.
- [FA0706] 16:0-acp [Hexadecanoyl-[acyl-carrier-protein]] [chloroplast] + [GL0201] DG(18:3(9Z,12Z,15Z)/16:3(7Z,10Z,13Z)), prokaryotic [chloroplastMembrane] + 0.459743 prot_G00170 [chloroplast] → holo-[acyl-carrier-protein] [chloroplast] + [GL0301] TG(16:0_16:3(7Z,10Z,13Z)_18:3(9Z,12Z,15Z)) [plastoglobuli]. phytyl ester synthase (EC 2.3.1.-), encoded by ATAre_1_1G50270.
- [FA0706] 16:0-acp [Hexadecanoyl-[acyl-carrier-protein]] [chloroplast] + [GL0201] DG(18:3(9Z,12Z,15Z)/16:3(7Z,10Z,13Z)), prokaryotic [chloroplastMembrane] + 0.462465 prot_G00821 [chloroplast] → holo-[acyl-carrier-protein] [chloroplast] + [GL0301] TG(16:0_16:3(7Z,10Z,13Z)_18:3(9Z,12Z,15Z)) [plastoglobuli]. phytyl ester synthase (EC 2.3.1.-), encoded by ATAre_1_3G35650.
- [FA0706] 16:0-acp [Hexadecanoyl-[acyl-carrier-protein]] [chloroplast] + [GL0201] DG(18:1(9Z)_18:2(9Z,12Z)) [chloroplastMembrane] + 0.459743 prot_G00170 [chloroplast] → holo-[acyl-carrier-protein] [chloroplast] + [GL0301] TG(16:0_18:1(9Z)_18:2(9Z,12Z)) [plastoglobuli]. phytyl ester synthase (EC 2.3.1.-), encoded by ATAre_1_1G50270.
- [FA0706] 16:0-acp [Hexadecanoyl-[acyl-carrier-protein]] [chloroplast] + [GL0201] DG(18:1(9Z)_18:2(9Z,12Z)) [chloroplastMembrane] + 0.462465 prot_G00821 [chloroplast] → holo-[acyl-carrier-protein] [chloroplast] + [GL0301] TG(16:0_18:1(9Z)_18:2(9Z,12Z)) [plastoglobuli]. phytyl ester synthase (EC 2.3.1.-), encoded by ATAre_1_3G35650.
- [FA0706] 16:0-acp [Hexadecanoyl-[acyl-carrier-protein]] [chloroplast] + [GL0201] DG(18:2(9Z,12Z)/18:2(9Z,12Z)) [chloroplastMembrane] + 0.459743 prot_G00170 [chloroplast] → holo-[acyl-carrier-protein] [chloroplast] + [GL0301] TG(18:2(9Z,12Z)/18:2(9Z,12Z)/16:0) [plastoglobuli]. phytyl ester synthase (EC 2.3.1.-), encoded by ATAre_1_1G50270.
- [FA0706] 16:0-acp [Hexadecanoyl-[acyl-carrier-protein]] [chloroplast] + [GL0201] DG(18:2(9Z,12Z)/18:2(9Z,12Z)) [chloroplastMembrane] + 0.462465 prot_G00821 [chloroplast] → holo-[acyl-carrier-protein] [chloroplast] + [GL0301] TG(18:2(9Z,12Z)/18:2(9Z,12Z)/16:0) [plastoglobuli]. phytyl ester synthase (EC 2.3.1.-), encoded by ATAre_1_3G35650.
- [FA0706] 16:0-acp [Hexadecanoyl-[acyl-carrier-protein]] [chloroplast] + [GL0201] DG(18:3(9Z,12Z,15Z)/18:3(9Z,12Z,15Z)) [chloroplastMembrane] + 0.459743 prot_G00170 [chloroplast] → holo-[acyl-carrier-protein] [chloroplast] + [GL0301] TG(16:0_18:3(9Z,12Z,15Z)_18:3(9Z,12Z,15Z)) [plastoglobuli]. phytyl ester synthase (EC 2.3.1.-), encoded by ATAre_1_1G50270.
- [FA0706] 16:0-acp [Hexadecanoyl-[acyl-carrier-protein]] [chloroplast] + [GL0201] DG(18:3(9Z,12Z,15Z)/18:3(9Z,12Z,15Z)) [chloroplastMembrane] + 0.462465 prot_G00821 [chloroplast] → holo-[acyl-carrier-protein] [chloroplast] + [GL0301] TG(16:0_18:3(9Z,12Z,15Z)_18:3(9Z,12Z,15Z)) [plastoglobuli]. phytyl ester synthase (EC 2.3.1.-), encoded by ATAre_1_3G35650.
- [FA0706] 16:0-acp [Hexadecanoyl-[acyl-carrier-protein]] [chloroplast] + [GL0201] DG(16:0/16:0) [chloroplastMembrane] + 0.459743 prot_G00170 [chloroplast] → holo-[acyl-carrier-protein] [chloroplast] + [GL0301] TG(16:0/16:0/16:0) [plastoglobuli]. phytyl ester synthase (EC 2.3.1.-), encoded by ATAre_1_1G50270.
- [FA0706] 16:0-acp [Hexadecanoyl-[acyl-carrier-protein]] [chloroplast] + [GL0201] DG(16:0/16:0) [chloroplastMembrane] + 0.462465 prot_G00821 [chloroplast] → holo-[acyl-carrier-protein] [chloroplast] + [GL0301] TG(16:0/16:0/16:0) [plastoglobuli]. phytyl ester synthase (EC 2.3.1.-), encoded by ATAre_1_3G35650.
- [FA0705] CoA 16:1(7Z) [cis-hexadec-7-enoyl-CoA] [chloroplastMembrane] + [GL0201] DG(16:0/16:0) [chloroplastMembrane] + 0.459743 prot_G00170 [chloroplast] → CoA [chloroplast] + [GL0301] TG(16:0_16:0_16:1(7Z)) [plastoglobuli]. phytyl ester synthase (EC 2.3.1.-), encoded by ATAre_1_1G50270.
- [FA0705] CoA 16:1(7Z) [cis-hexadec-7-enoyl-CoA] [chloroplastMembrane] + [GL0201] DG(16:0/16:0) [chloroplastMembrane] + 0.462465 prot_G00821 [chloroplast] → CoA [chloroplast] + [GL0301] TG(16:0_16:0_16:1(7Z)) [plastoglobuli]. phytyl ester synthase (EC 2.3.1.-), encoded by ATAre_1_3G35650.
- [FA0705] CoA 16:1(7Z) [cis-hexadec-7-enoyl-CoA] [chloroplastMembrane] + [GL0201] DG(16:1(7Z)_16:0) [chloroplastMembrane] + 0.459743 prot_G00170 [chloroplast] → CoA [chloroplast] + [GL0301] TG(16:0_16:1(7Z)_16:1(7Z)) [plastoglobuli]. phytyl ester synthase (EC 2.3.1.-), encoded by ATAre_1_1G50270.
- [FA0705] CoA 16:1(7Z) [cis-hexadec-7-enoyl-CoA] [chloroplastMembrane] + [GL0201] DG(16:1(7Z)_16:0) [chloroplastMembrane] + 0.462465 prot_G00821 [chloroplast] → CoA [chloroplast] + [GL0301] TG(16:0_16:1(7Z)_16:1(7Z)) [plastoglobuli]. phytyl ester synthase (EC 2.3.1.-), encoded by ATAre_1_3G35650.
- [FA0705] CoA 16:1(7Z) [cis-hexadec-7-enoyl-CoA] [chloroplastMembrane] + [GL0201] DG(16:1(7Z)/16:1(7Z)) [chloroplastMembrane] + 0.459743 prot_G00170 [chloroplast] → CoA [chloroplast] + [GL0301] TG(16:1(7Z)/16:1(7Z)/16:1(7Z)) [plastoglobuli]. phytyl ester synthase (EC 2.3.1.-), encoded by ATAre_1_1G50270.
- [FA0705] CoA 16:1(7Z) [cis-hexadec-7-enoyl-CoA] [chloroplastMembrane] + [GL0201] DG(16:1(7Z)/16:1(7Z)) [chloroplastMembrane] + 0.462465 prot_G00821 [chloroplast] → CoA [chloroplast] + [GL0301] TG(16:1(7Z)/16:1(7Z)/16:1(7Z)) [plastoglobuli]. phytyl ester synthase (EC 2.3.1.-), encoded by ATAre_1_3G35650.
- [FA0705] CoA 16:1(7Z) [cis-hexadec-7-enoyl-CoA] [chloroplastMembrane] + [GL0201] DG(16:1(7Z)_16:2(7Z,10Z)) [chloroplastMembrane] + 0.459743 prot_G00170 [chloroplast] → CoA [chloroplast] + [GL0301] TG(16:1(7Z)_16:1(7Z)_16:2(7Z,10Z)) [plastoglobuli]. phytyl ester synthase (EC 2.3.1.-), encoded by ATAre_1_1G50270.
- [FA0705] CoA 16:1(7Z) [cis-hexadec-7-enoyl-CoA] [chloroplastMembrane] + [GL0201] DG(16:1(7Z)_16:2(7Z,10Z)) [chloroplastMembrane] + 0.462465 prot_G00821 [chloroplast] → CoA [chloroplast] + [GL0301] TG(16:1(7Z)_16:1(7Z)_16:2(7Z,10Z)) [plastoglobuli]. phytyl ester synthase (EC 2.3.1.-), encoded by ATAre_1_3G35650.
- [FA0705] CoA 16:1(7Z) [cis-hexadec-7-enoyl-CoA] [chloroplastMembrane] + [GL0201] DG(16:2(7Z,10Z)/16:3(7Z,10Z,13Z)) [chloroplastMembrane] + 0.459743 prot_G00170 [chloroplast] → CoA [chloroplast] + [GL0301] TG(16:1(7Z)_16:2(7Z,10Z)_16:3(7Z,10Z,13Z)) [plastoglobuli]. phytyl ester synthase (EC 2.3.1.-), encoded by ATAre_1_1G50270.
- [FA0705] CoA 16:1(7Z) [cis-hexadec-7-enoyl-CoA] [chloroplastMembrane] + [GL0201] DG(16:2(7Z,10Z)/16:3(7Z,10Z,13Z)) [chloroplastMembrane] + 0.462465 prot_G00821 [chloroplast] → CoA [chloroplast] + [GL0301] TG(16:1(7Z)_16:2(7Z,10Z)_16:3(7Z,10Z,13Z)) [plastoglobuli]. phytyl ester synthase (EC 2.3.1.-), encoded by ATAre_1_3G35650.
- [FA0705] CoA 16:1(7Z) [cis-hexadec-7-enoyl-CoA] [chloroplastMembrane] + [GL0201] DG(18:1(9Z)/16:0), prokaryotic [chloroplastMembrane] + 0.459743 prot_G00170 [chloroplast] → CoA [chloroplast] + [GL0301] TG(16:0_16:1(7Z)_18:1(9Z)) [plastoglobuli]. phytyl ester synthase (EC 2.3.1.-), encoded by ATAre_1_1G50270.
- [FA0705] CoA 16:1(7Z) [cis-hexadec-7-enoyl-CoA] [chloroplastMembrane] + [GL0201] DG(18:1(9Z)/16:0), prokaryotic [chloroplastMembrane] + 0.462465 prot_G00821 [chloroplast] → CoA [chloroplast] + [GL0301] TG(16:0_16:1(7Z)_18:1(9Z)) [plastoglobuli]. phytyl ester synthase (EC 2.3.1.-), encoded by ATAre_1_3G35650.
- [FA0705] CoA 16:1(7Z) [cis-hexadec-7-enoyl-CoA] [chloroplastMembrane] + [GL0201] DG(18:1(9Z)/16:1(7Z)), prokaryotic [chloroplastMembrane] + 0.459743 prot_G00170 [chloroplast] → CoA [chloroplast] + [GL0301] TG(16:1(7Z)_16:1(7Z)_18:1(9Z)) [plastoglobuli]. phytyl ester synthase (EC 2.3.1.-), encoded by ATAre_1_1G50270.
- [FA0705] CoA 16:1(7Z) [cis-hexadec-7-enoyl-CoA] [chloroplastMembrane] + [GL0201] DG(18:1(9Z)/16:1(7Z)), prokaryotic [chloroplastMembrane] + 0.462465 prot_G00821 [chloroplast] → CoA [chloroplast] + [GL0301] TG(16:1(7Z)_16:1(7Z)_18:1(9Z)) [plastoglobuli]. phytyl ester synthase (EC 2.3.1.-), encoded by ATAre_1_3G35650.
- [FA0705] CoA 16:1(7Z) [cis-hexadec-7-enoyl-CoA] [chloroplastMembrane] + [GL0201] DG(16:0/18:3(9Z,12Z,15Z)), eukaryotic [chloroplastMembrane] + 0.459743 prot_G00170 [chloroplast] → CoA [chloroplast] + [GL0301] TG(16:0_16:1(7Z)_18:3(9Z,12Z,15Z)) [plastoglobuli]. phytyl ester synthase (EC 2.3.1.-), encoded by ATAre_1_1G50270.
- [FA0705] CoA 16:1(7Z) [cis-hexadec-7-enoyl-CoA] [chloroplastMembrane] + [GL0201] DG(16:0/18:3(9Z,12Z,15Z)), eukaryotic [chloroplastMembrane] + 0.462465 prot_G00821 [chloroplast] → CoA [chloroplast] + [GL0301] TG(16:0_16:1(7Z)_18:3(9Z,12Z,15Z)) [plastoglobuli]. phytyl ester synthase (EC 2.3.1.-), encoded by ATAre_1_3G35650.
- [FA0705] CoA 16:1(7Z) [cis-hexadec-7-enoyl-CoA] [chloroplastMembrane] + [GL0201] DG(18:1(9Z)/16:2(7Z,10Z)), prokaryotic [chloroplastMembrane] + 0.459743 prot_G00170 [chloroplast] → CoA [chloroplast] + [GL0301] TG(16:1(7Z)_16:2(7Z,10Z)_18:1(9Z)) [plastoglobuli]. phytyl ester synthase (EC 2.3.1.-), encoded by ATAre_1_1G50270.
- [FA0705] CoA 16:1(7Z) [cis-hexadec-7-enoyl-CoA] [chloroplastMembrane] + [GL0201] DG(18:1(9Z)/16:2(7Z,10Z)), prokaryotic [chloroplastMembrane] + 0.462465 prot_G00821 [chloroplast] → CoA [chloroplast] + [GL0301] TG(16:1(7Z)_16:2(7Z,10Z)_18:1(9Z)) [plastoglobuli]. phytyl ester synthase (EC 2.3.1.-), encoded by ATAre_1_3G35650.
- [FA0706] 16:0-acp [Hexadecanoyl-[acyl-carrier-protein]] [chloroplast] + [GL0201] DG(16:1(7Z)_16:0) [chloroplastMembrane] + 0.459743 prot_G00170 [chloroplast] → holo-[acyl-carrier-protein] [chloroplast] + [GL0301] TG(16:0_16:0_16:1(7Z)) [plastoglobuli]. phytyl ester synthase (EC 2.3.1.-), encoded by ATAre_1_1G50270.
- [FA0706] 16:0-acp [Hexadecanoyl-[acyl-carrier-protein]] [chloroplast] + [GL0201] DG(16:1(7Z)_16:0) [chloroplastMembrane] + 0.462465 prot_G00821 [chloroplast] → holo-[acyl-carrier-protein] [chloroplast] + [GL0301] TG(16:0_16:0_16:1(7Z)) [plastoglobuli]. phytyl ester synthase (EC 2.3.1.-), encoded by ATAre_1_3G35650.
- [FA0705] CoA 16:1(7Z) [cis-hexadec-7-enoyl-CoA] [chloroplastMembrane] + [GL0201] DG(18:2(9Z,12Z)/16:1(7Z)), prokaryotic [chloroplastMembrane] + 0.459743 prot_G00170 [chloroplast] → CoA [chloroplast] + [GL0301] TG(16:1(7Z)_16:1(7Z)_18:2(9Z,12Z)) [plastoglobuli]. phytyl ester synthase (EC 2.3.1.-), encoded by ATAre_1_1G50270.
- [FA0705] CoA 16:1(7Z) [cis-hexadec-7-enoyl-CoA] [chloroplastMembrane] + [GL0201] DG(18:2(9Z,12Z)/16:1(7Z)), prokaryotic [chloroplastMembrane] + 0.462465 prot_G00821 [chloroplast] → CoA [chloroplast] + [GL0301] TG(16:1(7Z)_16:1(7Z)_18:2(9Z,12Z)) [plastoglobuli]. phytyl ester synthase (EC 2.3.1.-), encoded by ATAre_1_3G35650.
- [FA0705] CoA 16:1(7Z) [cis-hexadec-7-enoyl-CoA] [chloroplastMembrane] + [GL0201] DG(18:2(9Z,12Z)/16:2(7Z,10Z)), prokaryotic [chloroplastMembrane] + 0.459743 prot_G00170 [chloroplast] → CoA [chloroplast] + [GL0301] TG(16:1(7Z)_16:2(7Z,10Z)_18:2(9Z,12Z)) [plastoglobuli]. phytyl ester synthase (EC 2.3.1.-), encoded by ATAre_1_1G50270.
- [FA0705] CoA 16:1(7Z) [cis-hexadec-7-enoyl-CoA] [chloroplastMembrane] + [GL0201] DG(18:2(9Z,12Z)/16:2(7Z,10Z)), prokaryotic [chloroplastMembrane] + 0.462465 prot_G00821 [chloroplast] → CoA [chloroplast] + [GL0301] TG(16:1(7Z)_16:2(7Z,10Z)_18:2(9Z,12Z)) [plastoglobuli]. phytyl ester synthase (EC 2.3.1.-), encoded by ATAre_1_3G35650.
- [FA0705] CoA 16:1(7Z) [cis-hexadec-7-enoyl-CoA] [chloroplastMembrane] + [GL0201] DG(18:2(9Z,12Z)/16:3(7Z,10Z,13Z)), prokaryotic [chloroplastMembrane] + 0.459743 prot_G00170 [chloroplast] → CoA [chloroplast] + [GL0301] TG(16:1(7Z)_16:3(7Z,10Z,13Z)_18:2(9Z,12Z)) [plastoglobuli]. phytyl ester synthase (EC 2.3.1.-), encoded by ATAre_1_1G50270.
- [FA0705] CoA 16:1(7Z) [cis-hexadec-7-enoyl-CoA] [chloroplastMembrane] + [GL0201] DG(18:2(9Z,12Z)/16:3(7Z,10Z,13Z)), prokaryotic [chloroplastMembrane] + 0.462465 prot_G00821 [chloroplast] → CoA [chloroplast] + [GL0301] TG(16:1(7Z)_16:3(7Z,10Z,13Z)_18:2(9Z,12Z)) [plastoglobuli]. phytyl ester synthase (EC 2.3.1.-), encoded by ATAre_1_3G35650.
- [FA0705] CoA 16:1(7Z) [cis-hexadec-7-enoyl-CoA] [chloroplastMembrane] + [GL0201] DG(18:3(9Z,12Z,15Z)/16:2(7Z,10Z)), prokaryotic [chloroplastMembrane] + 0.459743 prot_G00170 [chloroplast] → CoA [chloroplast] + [GL0301] TG(16:1(7Z)_16:2(7Z,10Z)_18:3(9Z,12Z,15Z)) [plastoglobuli]. phytyl ester synthase (EC 2.3.1.-), encoded by ATAre_1_1G50270.
- [FA0705] CoA 16:1(7Z) [cis-hexadec-7-enoyl-CoA] [chloroplastMembrane] + [GL0201] DG(18:3(9Z,12Z,15Z)/16:2(7Z,10Z)), prokaryotic [chloroplastMembrane] + 0.462465 prot_G00821 [chloroplast] → CoA [chloroplast] + [GL0301] TG(16:1(7Z)_16:2(7Z,10Z)_18:3(9Z,12Z,15Z)) [plastoglobuli]. phytyl ester synthase (EC 2.3.1.-), encoded by ATAre_1_3G35650.
- [FA0705] CoA 16:1(7Z) [cis-hexadec-7-enoyl-CoA] [chloroplastMembrane] + [GL0201] DG(18:3(9Z,12Z,15Z)/16:3(7Z,10Z,13Z)), prokaryotic [chloroplastMembrane] + 0.459743 prot_G00170 [chloroplast] → CoA [chloroplast] + [GL0301] TG(18:3(9Z,12Z,15Z)/16:3(7Z,10Z,13Z)/16:1(7Z)) [plastoglobuli]. phytyl ester synthase (EC 2.3.1.-), encoded by ATAre_1_1G50270.
- [FA0705] CoA 16:1(7Z) [cis-hexadec-7-enoyl-CoA] [chloroplastMembrane] + [GL0201] DG(18:3(9Z,12Z,15Z)/16:3(7Z,10Z,13Z)), prokaryotic [chloroplastMembrane] + 0.462465 prot_G00821 [chloroplast] → CoA [chloroplast] + [GL0301] TG(18:3(9Z,12Z,15Z)/16:3(7Z,10Z,13Z)/16:1(7Z)) [plastoglobuli]. phytyl ester synthase (EC 2.3.1.-), encoded by ATAre_1_3G35650.
- [FA0705] CoA 16:1(7Z) [cis-hexadec-7-enoyl-CoA] [chloroplastMembrane] + [GL0201] DG(18:1(9Z)_18:2(9Z,12Z)) [chloroplastMembrane] + 0.459743 prot_G00170 [chloroplast] → CoA [chloroplast] + [GL0301] TG(16:1(7Z)_18:1(9Z)_18:2(9Z,12Z)) [plastoglobuli]. phytyl ester synthase (EC 2.3.1.-), encoded by ATAre_1_1G50270.
- [FA0705] CoA 16:1(7Z) [cis-hexadec-7-enoyl-CoA] [chloroplastMembrane] + [GL0201] DG(18:1(9Z)_18:2(9Z,12Z)) [chloroplastMembrane] + 0.462465 prot_G00821 [chloroplast] → CoA [chloroplast] + [GL0301] TG(16:1(7Z)_18:1(9Z)_18:2(9Z,12Z)) [plastoglobuli]. phytyl ester synthase (EC 2.3.1.-), encoded by ATAre_1_3G35650.
- [FA0705] CoA 16:1(7Z) [cis-hexadec-7-enoyl-CoA] [chloroplastMembrane] + [GL0201] DG(18:2(9Z,12Z)/18:2(9Z,12Z)) [chloroplastMembrane] + 0.459743 prot_G00170 [chloroplast] → CoA [chloroplast] + [GL0301] TG(16:1(7Z)_18:2(9Z,12Z)_18:2(9Z,12Z)) [plastoglobuli]. phytyl ester synthase (EC 2.3.1.-), encoded by ATAre_1_1G50270.
- [FA0705] CoA 16:1(7Z) [cis-hexadec-7-enoyl-CoA] [chloroplastMembrane] + [GL0201] DG(18:2(9Z,12Z)/18:2(9Z,12Z)) [chloroplastMembrane] + 0.462465 prot_G00821 [chloroplast] → CoA [chloroplast] + [GL0301] TG(16:1(7Z)_18:2(9Z,12Z)_18:2(9Z,12Z)) [plastoglobuli]. phytyl ester synthase (EC 2.3.1.-), encoded by ATAre_1_3G35650.
- [FA0705] CoA 16:1(7Z) [cis-hexadec-7-enoyl-CoA] [chloroplastMembrane] + [GL0201] DG(18:3(9Z,12Z,15Z)/18:3(9Z,12Z,15Z)) [chloroplastMembrane] + 0.459743 prot_G00170 [chloroplast] → CoA [chloroplast] + [GL0301] TG(18:3(9Z,12Z,15Z)/18:3(9Z,12Z,15Z)/16:1(7Z)) [plastoglobuli]. phytyl ester synthase (EC 2.3.1.-), encoded by ATAre_1_1G50270.
- [FA0705] CoA 16:1(7Z) [cis-hexadec-7-enoyl-CoA] [chloroplastMembrane] + [GL0201] DG(18:3(9Z,12Z,15Z)/18:3(9Z,12Z,15Z)) [chloroplastMembrane] + 0.462465 prot_G00821 [chloroplast] → CoA [chloroplast] + [GL0301] TG(18:3(9Z,12Z,15Z)/18:3(9Z,12Z,15Z)/16:1(7Z)) [plastoglobuli]. phytyl ester synthase (EC 2.3.1.-), encoded by ATAre_1_3G35650.
- [FA0705] CoA 16:2(7Z,10Z) [(7Z,10Z)-Hexadecadienoyl-CoA] [chloroplastMembrane] + [GL0201] DG(16:0/16:0) [chloroplastMembrane] + 0.459743 prot_G00170 [chloroplast] → CoA [chloroplast] + [GL0301] TG(16:0/16:0/16:2(7Z,10Z)) [plastoglobuli]. phytyl ester synthase (EC 2.3.1.-), encoded by ATAre_1_1G50270.
- [FA0705] CoA 16:2(7Z,10Z) [(7Z,10Z)-Hexadecadienoyl-CoA] [chloroplastMembrane] + [GL0201] DG(16:0/16:0) [chloroplastMembrane] + 0.462465 prot_G00821 [chloroplast] → CoA [chloroplast] + [GL0301] TG(16:0/16:0/16:2(7Z,10Z)) [plastoglobuli]. phytyl ester synthase (EC 2.3.1.-), encoded by ATAre_1_3G35650.
- [FA0706] 16:0-acp [Hexadecanoyl-[acyl-carrier-protein]] [chloroplast] + [GL0201] DG(16:1(7Z)/16:1(7Z)) [chloroplastMembrane] + 0.459743 prot_G00170 [chloroplast] → holo-[acyl-carrier-protein] [chloroplast] + [GL0301] TG(16:0_16:1(7Z)_16:1(7Z)) [plastoglobuli]. phytyl ester synthase (EC 2.3.1.-), encoded by ATAre_1_1G50270.
- [FA0706] 16:0-acp [Hexadecanoyl-[acyl-carrier-protein]] [chloroplast] + [GL0201] DG(16:1(7Z)/16:1(7Z)) [chloroplastMembrane] + 0.462465 prot_G00821 [chloroplast] → holo-[acyl-carrier-protein] [chloroplast] + [GL0301] TG(16:0_16:1(7Z)_16:1(7Z)) [plastoglobuli]. phytyl ester synthase (EC 2.3.1.-), encoded by ATAre_1_3G35650.
- [FA0705] CoA 16:2(7Z,10Z) [(7Z,10Z)-Hexadecadienoyl-CoA] [chloroplastMembrane] + [GL0201] DG(16:1(7Z)_16:0) [chloroplastMembrane] + 0.459743 prot_G00170 [chloroplast] → CoA [chloroplast] + [GL0301] TG(16:0_16:1(7Z)_16:2(7Z,10Z)) [plastoglobuli]. phytyl ester synthase (EC 2.3.1.-), encoded by ATAre_1_1G50270.
- [FA0705] CoA 16:2(7Z,10Z) [(7Z,10Z)-Hexadecadienoyl-CoA] [chloroplastMembrane] + [GL0201] DG(16:1(7Z)_16:0) [chloroplastMembrane] + 0.462465 prot_G00821 [chloroplast] → CoA [chloroplast] + [GL0301] TG(16:0_16:1(7Z)_16:2(7Z,10Z)) [plastoglobuli]. phytyl ester synthase (EC 2.3.1.-), encoded by ATAre_1_3G35650.
- [FA0705] CoA 16:2(7Z,10Z) [(7Z,10Z)-Hexadecadienoyl-CoA] [chloroplastMembrane] + [GL0201] DG(16:1(7Z)/16:1(7Z)) [chloroplastMembrane] + 0.459743 prot_G00170 [chloroplast] → CoA [chloroplast] + [GL0301] TG(16:1(7Z)_16:1(7Z)_16:2(7Z,10Z)) [plastoglobuli]. phytyl ester synthase (EC 2.3.1.-), encoded by ATAre_1_1G50270.
- [FA0705] CoA 16:2(7Z,10Z) [(7Z,10Z)-Hexadecadienoyl-CoA] [chloroplastMembrane] + [GL0201] DG(16:1(7Z)/16:1(7Z)) [chloroplastMembrane] + 0.462465 prot_G00821 [chloroplast] → CoA [chloroplast] + [GL0301] TG(16:1(7Z)_16:1(7Z)_16:2(7Z,10Z)) [plastoglobuli]. phytyl ester synthase (EC 2.3.1.-), encoded by ATAre_1_3G35650.
- [FA0705] CoA 16:2(7Z,10Z) [(7Z,10Z)-Hexadecadienoyl-CoA] [chloroplastMembrane] + [GL0201] DG(16:1(7Z)_16:2(7Z,10Z)) [chloroplastMembrane] + 0.459743 prot_G00170 [chloroplast] → CoA [chloroplast] + [GL0301] TG(16:1(7Z)_16:2(7Z,10Z)_16:2(7Z,10Z)) [plastoglobuli]. phytyl ester synthase (EC 2.3.1.-), encoded by ATAre_1_1G50270.
- [FA0705] CoA 16:2(7Z,10Z) [(7Z,10Z)-Hexadecadienoyl-CoA] [chloroplastMembrane] + [GL0201] DG(16:1(7Z)_16:2(7Z,10Z)) [chloroplastMembrane] + 0.462465 prot_G00821 [chloroplast] → CoA [chloroplast] + [GL0301] TG(16:1(7Z)_16:2(7Z,10Z)_16:2(7Z,10Z)) [plastoglobuli]. phytyl ester synthase (EC 2.3.1.-), encoded by ATAre_1_3G35650.
- [FA0705] CoA 16:2(7Z,10Z) [(7Z,10Z)-Hexadecadienoyl-CoA] [chloroplastMembrane] + [GL0201] DG(16:2(7Z,10Z)/16:3(7Z,10Z,13Z)) [chloroplastMembrane] + 0.459743 prot_G00170 [chloroplast] → CoA [chloroplast] + [GL0301] TG(16:2(7Z,10Z)_16:2(7Z,10Z)_16:3(7Z,10Z,13Z)) [plastoglobuli]. phytyl ester synthase (EC 2.3.1.-), encoded by ATAre_1_1G50270.
- [FA0705] CoA 16:2(7Z,10Z) [(7Z,10Z)-Hexadecadienoyl-CoA] [chloroplastMembrane] + [GL0201] DG(16:2(7Z,10Z)/16:3(7Z,10Z,13Z)) [chloroplastMembrane] + 0.462465 prot_G00821 [chloroplast] → CoA [chloroplast] + [GL0301] TG(16:2(7Z,10Z)_16:2(7Z,10Z)_16:3(7Z,10Z,13Z)) [plastoglobuli]. phytyl ester synthase (EC 2.3.1.-), encoded by ATAre_1_3G35650.
- [FA0705] CoA 16:2(7Z,10Z) [(7Z,10Z)-Hexadecadienoyl-CoA] [chloroplastMembrane] + [GL0201] DG(18:1(9Z)/16:0), prokaryotic [chloroplastMembrane] + 0.459743 prot_G00170 [chloroplast] → CoA [chloroplast] + [GL0301] TG(16:0_16:2(7Z,10Z)_18:1(9Z)) [plastoglobuli]. phytyl ester synthase (EC 2.3.1.-), encoded by ATAre_1_1G50270.
- [FA0705] CoA 16:2(7Z,10Z) [(7Z,10Z)-Hexadecadienoyl-CoA] [chloroplastMembrane] + [GL0201] DG(18:1(9Z)/16:0), prokaryotic [chloroplastMembrane] + 0.462465 prot_G00821 [chloroplast] → CoA [chloroplast] + [GL0301] TG(16:0_16:2(7Z,10Z)_18:1(9Z)) [plastoglobuli]. phytyl ester synthase (EC 2.3.1.-), encoded by ATAre_1_3G35650.
- [FA0705] CoA 16:2(7Z,10Z) [(7Z,10Z)-Hexadecadienoyl-CoA] [chloroplastMembrane] + [GL0201] DG(18:1(9Z)/16:1(7Z)), prokaryotic [chloroplastMembrane] + 0.459743 prot_G00170 [chloroplast] → CoA [chloroplast] + [GL0301] TG(16:1(7Z)_16:2(7Z,10Z)_18:1(9Z)) [plastoglobuli]. phytyl ester synthase (EC 2.3.1.-), encoded by ATAre_1_1G50270.
- [FA0705] CoA 16:2(7Z,10Z) [(7Z,10Z)-Hexadecadienoyl-CoA] [chloroplastMembrane] + [GL0201] DG(18:1(9Z)/16:1(7Z)), prokaryotic [chloroplastMembrane] + 0.462465 prot_G00821 [chloroplast] → CoA [chloroplast] + [GL0301] TG(16:1(7Z)_16:2(7Z,10Z)_18:1(9Z)) [plastoglobuli]. phytyl ester synthase (EC 2.3.1.-), encoded by ATAre_1_3G35650.
- [FA0705] CoA 16:2(7Z,10Z) [(7Z,10Z)-Hexadecadienoyl-CoA] [chloroplastMembrane] + [GL0201] DG(16:0/18:3(9Z,12Z,15Z)), eukaryotic [chloroplastMembrane] + 0.459743 prot_G00170 [chloroplast] → CoA [chloroplast] + [GL0301] TG(16:0_16:2(7Z,10Z)_18:3(9Z,12Z,15Z)) [plastoglobuli]. phytyl ester synthase (EC 2.3.1.-), encoded by ATAre_1_1G50270.
- [FA0705] CoA 16:2(7Z,10Z) [(7Z,10Z)-Hexadecadienoyl-CoA] [chloroplastMembrane] + [GL0201] DG(16:0/18:3(9Z,12Z,15Z)), eukaryotic [chloroplastMembrane] + 0.462465 prot_G00821 [chloroplast] → CoA [chloroplast] + [GL0301] TG(16:0_16:2(7Z,10Z)_18:3(9Z,12Z,15Z)) [plastoglobuli]. phytyl ester synthase (EC 2.3.1.-), encoded by ATAre_1_3G35650.
- [FA0705] CoA 16:2(7Z,10Z) [(7Z,10Z)-Hexadecadienoyl-CoA] [chloroplastMembrane] + [GL0201] DG(18:1(9Z)/16:2(7Z,10Z)), prokaryotic [chloroplastMembrane] + 0.459743 prot_G00170 [chloroplast] → CoA [chloroplast] + [GL0301] TG(16:2(7Z,10Z)_16:2(7Z,10Z)_18:1(9Z)) [plastoglobuli]. phytyl ester synthase (EC 2.3.1.-), encoded by ATAre_1_1G50270.
- [FA0705] CoA 16:2(7Z,10Z) [(7Z,10Z)-Hexadecadienoyl-CoA] [chloroplastMembrane] + [GL0201] DG(18:1(9Z)/16:2(7Z,10Z)), prokaryotic [chloroplastMembrane] + 0.462465 prot_G00821 [chloroplast] → CoA [chloroplast] + [GL0301] TG(16:2(7Z,10Z)_16:2(7Z,10Z)_18:1(9Z)) [plastoglobuli]. phytyl ester synthase (EC 2.3.1.-), encoded by ATAre_1_3G35650.
- [FA0705] CoA 16:2(7Z,10Z) [(7Z,10Z)-Hexadecadienoyl-CoA] [chloroplastMembrane] + [GL0201] DG(18:2(9Z,12Z)/16:1(7Z)), prokaryotic [chloroplastMembrane] + 0.459743 prot_G00170 [chloroplast] → CoA [chloroplast] + [GL0301] TG(16:1(7Z)_16:2(7Z,10Z)_18:2(9Z,12Z)) [plastoglobuli]. phytyl ester synthase (EC 2.3.1.-), encoded by ATAre_1_1G50270.
- [FA0705] CoA 16:2(7Z,10Z) [(7Z,10Z)-Hexadecadienoyl-CoA] [chloroplastMembrane] + [GL0201] DG(18:2(9Z,12Z)/16:1(7Z)), prokaryotic [chloroplastMembrane] + 0.462465 prot_G00821 [chloroplast] → CoA [chloroplast] + [GL0301] TG(16:1(7Z)_16:2(7Z,10Z)_18:2(9Z,12Z)) [plastoglobuli]. phytyl ester synthase (EC 2.3.1.-), encoded by ATAre_1_3G35650.
- [FA0706] 16:0-acp [Hexadecanoyl-[acyl-carrier-protein]] [chloroplast] + [GL0201] DG(16:1(7Z)_16:2(7Z,10Z)) [chloroplastMembrane] + 0.459743 prot_G00170 [chloroplast] → holo-[acyl-carrier-protein] [chloroplast] + [GL0301] TG(16:0_16:1(7Z)_16:2(7Z,10Z)) [plastoglobuli]. phytyl ester synthase (EC 2.3.1.-), encoded by ATAre_1_1G50270.
- [FA0706] 16:0-acp [Hexadecanoyl-[acyl-carrier-protein]] [chloroplast] + [GL0201] DG(16:1(7Z)_16:2(7Z,10Z)) [chloroplastMembrane] + 0.462465 prot_G00821 [chloroplast] → holo-[acyl-carrier-protein] [chloroplast] + [GL0301] TG(16:0_16:1(7Z)_16:2(7Z,10Z)) [plastoglobuli]. phytyl ester synthase (EC 2.3.1.-), encoded by ATAre_1_3G35650.
- [FA0705] CoA 16:2(7Z,10Z) [(7Z,10Z)-Hexadecadienoyl-CoA] [chloroplastMembrane] + [GL0201] DG(18:2(9Z,12Z)/16:2(7Z,10Z)), prokaryotic [chloroplastMembrane] + 0.459743 prot_G00170 [chloroplast] → CoA [chloroplast] + [GL0301] TG(16:2(7Z,10Z)_16:2(7Z,10Z)_18:2(9Z,12Z)) [plastoglobuli]. phytyl ester synthase (EC 2.3.1.-), encoded by ATAre_1_1G50270.
- [FA0705] CoA 16:2(7Z,10Z) [(7Z,10Z)-Hexadecadienoyl-CoA] [chloroplastMembrane] + [GL0201] DG(18:2(9Z,12Z)/16:2(7Z,10Z)), prokaryotic [chloroplastMembrane] + 0.462465 prot_G00821 [chloroplast] → CoA [chloroplast] + [GL0301] TG(16:2(7Z,10Z)_16:2(7Z,10Z)_18:2(9Z,12Z)) [plastoglobuli]. phytyl ester synthase (EC 2.3.1.-), encoded by ATAre_1_3G35650.
- [FA0705] CoA 16:2(7Z,10Z) [(7Z,10Z)-Hexadecadienoyl-CoA] [chloroplastMembrane] + [GL0201] DG(18:2(9Z,12Z)/16:3(7Z,10Z,13Z)), prokaryotic [chloroplastMembrane] + 0.459743 prot_G00170 [chloroplast] → CoA [chloroplast] + [GL0301] TG(16:2(7Z,10Z)_16:3(7Z,10Z,13Z)_18:2(9Z,12Z)) [plastoglobuli]. phytyl ester synthase (EC 2.3.1.-), encoded by ATAre_1_1G50270.
- [FA0705] CoA 16:2(7Z,10Z) [(7Z,10Z)-Hexadecadienoyl-CoA] [chloroplastMembrane] + [GL0201] DG(18:2(9Z,12Z)/16:3(7Z,10Z,13Z)), prokaryotic [chloroplastMembrane] + 0.462465 prot_G00821 [chloroplast] → CoA [chloroplast] + [GL0301] TG(16:2(7Z,10Z)_16:3(7Z,10Z,13Z)_18:2(9Z,12Z)) [plastoglobuli]. phytyl ester synthase (EC 2.3.1.-), encoded by ATAre_1_3G35650.
- [FA0705] CoA 16:2(7Z,10Z) [(7Z,10Z)-Hexadecadienoyl-CoA] [chloroplastMembrane] + [GL0201] DG(18:3(9Z,12Z,15Z)/16:2(7Z,10Z)), prokaryotic [chloroplastMembrane] + 0.459743 prot_G00170 [chloroplast] → CoA [chloroplast] + [GL0301] TG(16:2(7Z,10Z)_16:2(7Z,10Z)_18:3(9Z,12Z,15Z)) [plastoglobuli]. phytyl ester synthase (EC 2.3.1.-), encoded by ATAre_1_1G50270.
- [FA0705] CoA 16:2(7Z,10Z) [(7Z,10Z)-Hexadecadienoyl-CoA] [chloroplastMembrane] + [GL0201] DG(18:3(9Z,12Z,15Z)/16:2(7Z,10Z)), prokaryotic [chloroplastMembrane] + 0.462465 prot_G00821 [chloroplast] → CoA [chloroplast] + [GL0301] TG(16:2(7Z,10Z)_16:2(7Z,10Z)_18:3(9Z,12Z,15Z)) [plastoglobuli]. phytyl ester synthase (EC 2.3.1.-), encoded by ATAre_1_3G35650.
- [FA0705] CoA 16:2(7Z,10Z) [(7Z,10Z)-Hexadecadienoyl-CoA] [chloroplastMembrane] + [GL0201] DG(18:3(9Z,12Z,15Z)/16:3(7Z,10Z,13Z)), prokaryotic [chloroplastMembrane] + 0.459743 prot_G00170 [chloroplast] → CoA [chloroplast] + [GL0301] TG(16:2(7Z,10Z)_16:3(7Z,10Z,13Z)_18:3(9Z,12Z,15Z)) [plastoglobuli]. phytyl ester synthase (EC 2.3.1.-), encoded by ATAre_1_1G50270.
- [FA0705] CoA 16:2(7Z,10Z) [(7Z,10Z)-Hexadecadienoyl-CoA] [chloroplastMembrane] + [GL0201] DG(18:3(9Z,12Z,15Z)/16:3(7Z,10Z,13Z)), prokaryotic [chloroplastMembrane] + 0.462465 prot_G00821 [chloroplast] → CoA [chloroplast] + [GL0301] TG(16:2(7Z,10Z)_16:3(7Z,10Z,13Z)_18:3(9Z,12Z,15Z)) [plastoglobuli]. phytyl ester synthase (EC 2.3.1.-), encoded by ATAre_1_3G35650.
- [FA0705] CoA 16:2(7Z,10Z) [(7Z,10Z)-Hexadecadienoyl-CoA] [chloroplastMembrane] + [GL0201] DG(18:1(9Z)_18:2(9Z,12Z)) [chloroplastMembrane] + 0.459743 prot_G00170 [chloroplast] → CoA [chloroplast] + [GL0301] TG(16:2(7Z,10Z)_18:1(9Z)_18:2(9Z,12Z)) [plastoglobuli]. phytyl ester synthase (EC 2.3.1.-), encoded by ATAre_1_1G50270.
- [FA0705] CoA 16:2(7Z,10Z) [(7Z,10Z)-Hexadecadienoyl-CoA] [chloroplastMembrane] + [GL0201] DG(18:1(9Z)_18:2(9Z,12Z)) [chloroplastMembrane] + 0.462465 prot_G00821 [chloroplast] → CoA [chloroplast] + [GL0301] TG(16:2(7Z,10Z)_18:1(9Z)_18:2(9Z,12Z)) [plastoglobuli]. phytyl ester synthase (EC 2.3.1.-), encoded by ATAre_1_3G35650.
- [FA0705] CoA 16:2(7Z,10Z) [(7Z,10Z)-Hexadecadienoyl-CoA] [chloroplastMembrane] + [GL0201] DG(18:2(9Z,12Z)/18:2(9Z,12Z)) [chloroplastMembrane] + 0.459743 prot_G00170 [chloroplast] → CoA [chloroplast] + [GL0301] TG(16:2(7Z,10Z)_18:2(9Z,12Z)_18:2(9Z,12Z)) [plastoglobuli]. phytyl ester synthase (EC 2.3.1.-), encoded by ATAre_1_1G50270.
- [FA0705] CoA 16:2(7Z,10Z) [(7Z,10Z)-Hexadecadienoyl-CoA] [chloroplastMembrane] + [GL0201] DG(18:2(9Z,12Z)/18:2(9Z,12Z)) [chloroplastMembrane] + 0.462465 prot_G00821 [chloroplast] → CoA [chloroplast] + [GL0301] TG(16:2(7Z,10Z)_18:2(9Z,12Z)_18:2(9Z,12Z)) [plastoglobuli]. phytyl ester synthase (EC 2.3.1.-), encoded by ATAre_1_3G35650.
- [FA0705] CoA 16:2(7Z,10Z) [(7Z,10Z)-Hexadecadienoyl-CoA] [chloroplastMembrane] + [GL0201] DG(18:3(9Z,12Z,15Z)/18:3(9Z,12Z,15Z)) [chloroplastMembrane] + 0.459743 prot_G00170 [chloroplast] → CoA [chloroplast] + [GL0301] TG(16:2(7Z,10Z)_18:3(9Z,12Z,15Z)_18:3(9Z,12Z,15Z)) [plastoglobuli]. phytyl ester synthase (EC 2.3.1.-), encoded by ATAre_1_1G50270.
- [FA0705] CoA 16:2(7Z,10Z) [(7Z,10Z)-Hexadecadienoyl-CoA] [chloroplastMembrane] + [GL0201] DG(18:3(9Z,12Z,15Z)/18:3(9Z,12Z,15Z)) [chloroplastMembrane] + 0.462465 prot_G00821 [chloroplast] → CoA [chloroplast] + [GL0301] TG(16:2(7Z,10Z)_18:3(9Z,12Z,15Z)_18:3(9Z,12Z,15Z)) [plastoglobuli]. phytyl ester synthase (EC 2.3.1.-), encoded by ATAre_1_3G35650.
- [FA0705] CoA 16:3(7Z,10Z,13Z) [(7Z,10Z,13Z)-Hexadecatrienoyl-CoA] [chloroplastMembrane] + [GL0201] DG(16:0/16:0) [chloroplastMembrane] + 0.459743 prot_G00170 [chloroplast] → CoA [chloroplast] + [GL0301] TG(16:0/16:0/16:3(7Z,10Z,13Z)) [plastoglobuli]. phytyl ester synthase (EC 2.3.1.-), encoded by ATAre_1_1G50270.
- [FA0705] CoA 16:3(7Z,10Z,13Z) [(7Z,10Z,13Z)-Hexadecatrienoyl-CoA] [chloroplastMembrane] + [GL0201] DG(16:0/16:0) [chloroplastMembrane] + 0.462465 prot_G00821 [chloroplast] → CoA [chloroplast] + [GL0301] TG(16:0/16:0/16:3(7Z,10Z,13Z)) [plastoglobuli]. phytyl ester synthase (EC 2.3.1.-), encoded by ATAre_1_3G35650.
- [FA0705] CoA 16:3(7Z,10Z,13Z) [(7Z,10Z,13Z)-Hexadecatrienoyl-CoA] [chloroplastMembrane] + [GL0201] DG(16:1(7Z)_16:0) [chloroplastMembrane] + 0.459743 prot_G00170 [chloroplast] → CoA [chloroplast] + [GL0301] TG(16:1(7Z)/16:0/16:3(7Z,10Z,13Z)) [plastoglobuli]. phytyl ester synthase (EC 2.3.1.-), encoded by ATAre_1_1G50270.
- [FA0705] CoA 16:3(7Z,10Z,13Z) [(7Z,10Z,13Z)-Hexadecatrienoyl-CoA] [chloroplastMembrane] + [GL0201] DG(16:1(7Z)_16:0) [chloroplastMembrane] + 0.462465 prot_G00821 [chloroplast] → CoA [chloroplast] + [GL0301] TG(16:1(7Z)/16:0/16:3(7Z,10Z,13Z)) [plastoglobuli]. phytyl ester synthase (EC 2.3.1.-), encoded by ATAre_1_3G35650.
- [FA0705] CoA 16:3(7Z,10Z,13Z) [(7Z,10Z,13Z)-Hexadecatrienoyl-CoA] [chloroplastMembrane] + [GL0201] DG(16:1(7Z)/16:1(7Z)) [chloroplastMembrane] + 0.459743 prot_G00170 [chloroplast] → CoA [chloroplast] + [GL0301] TG(16:1(7Z)/16:1(7Z)/16:3(7Z,10Z,13Z)) [plastoglobuli]. phytyl ester synthase (EC 2.3.1.-), encoded by ATAre_1_1G50270.
- [FA0705] CoA 16:3(7Z,10Z,13Z) [(7Z,10Z,13Z)-Hexadecatrienoyl-CoA] [chloroplastMembrane] + [GL0201] DG(16:1(7Z)/16:1(7Z)) [chloroplastMembrane] + 0.462465 prot_G00821 [chloroplast] → CoA [chloroplast] + [GL0301] TG(16:1(7Z)/16:1(7Z)/16:3(7Z,10Z,13Z)) [plastoglobuli]. phytyl ester synthase (EC 2.3.1.-), encoded by ATAre_1_3G35650.
- [FA0705] CoA 16:3(7Z,10Z,13Z) [(7Z,10Z,13Z)-Hexadecatrienoyl-CoA] [chloroplastMembrane] + [GL0201] DG(16:1(7Z)_16:2(7Z,10Z)) [chloroplastMembrane] + 0.459743 prot_G00170 [chloroplast] → CoA [chloroplast] + [GL0301] TG(16:1(7Z)_16:2(7Z,10Z)_16:3(7Z,10Z,13Z)) [plastoglobuli]. phytyl ester synthase (EC 2.3.1.-), encoded by ATAre_1_1G50270.
- [FA0705] CoA 16:3(7Z,10Z,13Z) [(7Z,10Z,13Z)-Hexadecatrienoyl-CoA] [chloroplastMembrane] + [GL0201] DG(16:1(7Z)_16:2(7Z,10Z)) [chloroplastMembrane] + 0.462465 prot_G00821 [chloroplast] → CoA [chloroplast] + [GL0301] TG(16:1(7Z)_16:2(7Z,10Z)_16:3(7Z,10Z,13Z)) [plastoglobuli]. phytyl ester synthase (EC 2.3.1.-), encoded by ATAre_1_3G35650.
- [FA0705] CoA 16:3(7Z,10Z,13Z) [(7Z,10Z,13Z)-Hexadecatrienoyl-CoA] [chloroplastMembrane] + [GL0201] DG(16:2(7Z,10Z)/16:3(7Z,10Z,13Z)) [chloroplastMembrane] + 0.459743 prot_G00170 [chloroplast] → CoA [chloroplast] + [GL0301] TG(16:2(7Z,10Z)/16:3(7Z,10Z,13Z)/16:3(7Z,10Z,13Z)) [plastoglobuli]. phytyl ester synthase (EC 2.3.1.-), encoded by ATAre_1_1G50270.
- [FA0705] CoA 16:3(7Z,10Z,13Z) [(7Z,10Z,13Z)-Hexadecatrienoyl-CoA] [chloroplastMembrane] + [GL0201] DG(16:2(7Z,10Z)/16:3(7Z,10Z,13Z)) [chloroplastMembrane] + 0.462465 prot_G00821 [chloroplast] → CoA [chloroplast] + [GL0301] TG(16:2(7Z,10Z)/16:3(7Z,10Z,13Z)/16:3(7Z,10Z,13Z)) [plastoglobuli]. phytyl ester synthase (EC 2.3.1.-), encoded by ATAre_1_3G35650.
- [FA0705] CoA 16:3(7Z,10Z,13Z) [(7Z,10Z,13Z)-Hexadecatrienoyl-CoA] [chloroplastMembrane] + [GL0201] DG(18:1(9Z)/16:0), prokaryotic [chloroplastMembrane] + 0.459743 prot_G00170 [chloroplast] → CoA [chloroplast] + [GL0301] TG(18:1(9Z)/16:0/16:3(7Z,10Z,13Z)) [plastoglobuli]. phytyl ester synthase (EC 2.3.1.-), encoded by ATAre_1_1G50270.
- [FA0705] CoA 16:3(7Z,10Z,13Z) [(7Z,10Z,13Z)-Hexadecatrienoyl-CoA] [chloroplastMembrane] + [GL0201] DG(18:1(9Z)/16:0), prokaryotic [chloroplastMembrane] + 0.462465 prot_G00821 [chloroplast] → CoA [chloroplast] + [GL0301] TG(18:1(9Z)/16:0/16:3(7Z,10Z,13Z)) [plastoglobuli]. phytyl ester synthase (EC 2.3.1.-), encoded by ATAre_1_3G35650.
- [FA0705] CoA 16:3(7Z,10Z,13Z) [(7Z,10Z,13Z)-Hexadecatrienoyl-CoA] [chloroplastMembrane] + [GL0201] DG(18:1(9Z)/16:1(7Z)), prokaryotic [chloroplastMembrane] + 0.459743 prot_G00170 [chloroplast] → CoA [chloroplast] + [GL0301] TG(18:1(9Z)/16:1(7Z)/16:3(7Z,10Z,13Z)) [plastoglobuli]. phytyl ester synthase (EC 2.3.1.-), encoded by ATAre_1_1G50270.
- [FA0705] CoA 16:3(7Z,10Z,13Z) [(7Z,10Z,13Z)-Hexadecatrienoyl-CoA] [chloroplastMembrane] + [GL0201] DG(18:1(9Z)/16:1(7Z)), prokaryotic [chloroplastMembrane] + 0.462465 prot_G00821 [chloroplast] → CoA [chloroplast] + [GL0301] TG(18:1(9Z)/16:1(7Z)/16:3(7Z,10Z,13Z)) [plastoglobuli]. phytyl ester synthase (EC 2.3.1.-), encoded by ATAre_1_3G35650.
- [FA0705] CoA 16:3(7Z,10Z,13Z) [(7Z,10Z,13Z)-Hexadecatrienoyl-CoA] [chloroplastMembrane] + [GL0201] DG(16:0/18:3(9Z,12Z,15Z)), eukaryotic [chloroplastMembrane] + 0.459743 prot_G00170 [chloroplast] → CoA [chloroplast] + [GL0301] TG(16:0_16:3(7Z,10Z,13Z)_18:3(9Z,12Z,15Z)) [plastoglobuli]. phytyl ester synthase (EC 2.3.1.-), encoded by ATAre_1_1G50270.
- [FA0705] CoA 16:3(7Z,10Z,13Z) [(7Z,10Z,13Z)-Hexadecatrienoyl-CoA] [chloroplastMembrane] + [GL0201] DG(16:0/18:3(9Z,12Z,15Z)), eukaryotic [chloroplastMembrane] + 0.462465 prot_G00821 [chloroplast] → CoA [chloroplast] + [GL0301] TG(16:0_16:3(7Z,10Z,13Z)_18:3(9Z,12Z,15Z)) [plastoglobuli]. phytyl ester synthase (EC 2.3.1.-), encoded by ATAre_1_3G35650.
- [FA0705] CoA 16:3(7Z,10Z,13Z) [(7Z,10Z,13Z)-Hexadecatrienoyl-CoA] [chloroplastMembrane] + [GL0201] DG(18:1(9Z)/16:2(7Z,10Z)), prokaryotic [chloroplastMembrane] + 0.459743 prot_G00170 [chloroplast] → CoA [chloroplast] + [GL0301] TG(16:2(7Z,10Z)_16:3(7Z,10Z,13Z)_18:1(9Z)) [plastoglobuli]. phytyl ester synthase (EC 2.3.1.-), encoded by ATAre_1_1G50270.
- [FA0705] CoA 16:3(7Z,10Z,13Z) [(7Z,10Z,13Z)-Hexadecatrienoyl-CoA] [chloroplastMembrane] + [GL0201] DG(18:1(9Z)/16:2(7Z,10Z)), prokaryotic [chloroplastMembrane] + 0.462465 prot_G00821 [chloroplast] → CoA [chloroplast] + [GL0301] TG(16:2(7Z,10Z)_16:3(7Z,10Z,13Z)_18:1(9Z)) [plastoglobuli]. phytyl ester synthase (EC 2.3.1.-), encoded by ATAre_1_3G35650.
- [FA0705] CoA 16:3(7Z,10Z,13Z) [(7Z,10Z,13Z)-Hexadecatrienoyl-CoA] [chloroplastMembrane] + [GL0201] DG(18:2(9Z,12Z)/16:1(7Z)), prokaryotic [chloroplastMembrane] + 0.459743 prot_G00170 [chloroplast] → CoA [chloroplast] + [GL0301] TG(16:1(7Z)_16:3(7Z,10Z,13Z)_18:2(9Z,12Z)) [plastoglobuli]. phytyl ester synthase (EC 2.3.1.-), encoded by ATAre_1_1G50270.